Cardiolipin Biosynthesis CL(8:0/10:0/a-15:0/i-22:0) (SMP0226546)

Organism: Homo sapiens
Category: Metabolite Pathway / Metabolic

Summary
Cardiolipin (CL) is an important component of the inner mitochondrial membrane where it constitutes about 20% of the total lipid composition. It is essential for the optimal function of numerous enzymes that are involved in mitochondrial energy metabolism (Wikipedia). Cardiolipin biosynthesis occurs mainly in the mitochondria, but there also exists an alternative synthesis route for CDP-diacylglycerol that takes place in the endoplasmic reticulum. This second route may supplement this pathway. All membrane-localized enzymes are coloured dark green in the image. First, dihydroxyacetone phosphate (or glycerone phosphate) from glycolysis is used by the cytosolic enzyme glycerol-3-phosphate dehydrogenase [NAD(+)] to synthesize sn-glycerol 3-phosphate. Second, the mitochondrial outer membrane enzyme glycerol-3-phosphate acyltransferase esterifies an acyl-group to the sn-1 position of sn-glycerol 3-phosphate to form 1-acyl-sn-glycerol 3-phosphate (lysophosphatidic acid or LPA). Third, the enzyme 1-acyl-sn-glycerol-3-phosphate acyltransferase converts LPA into phosphatidic acid (PA or 1,2-diacyl-sn-glycerol 3-phosphate) by esterifying an acyl-group to the sn-2 position of the glycerol backbone. PA is then transferred to the inner mitochondrial membrane to continue cardiolipin synthesis. Fourth, magnesium-dependent phosphatidate cytidylyltransferase catalyzes the conversion of PA into CDP-diacylglycerol. Fifth, CDP-diacylglycerol--glycerol-3-phosphate 3-phosphatidyltransferase synthesizes phosphatidylglycerophosphate (PGP). Sixth, phosphatidylglycerophosphatase and protein-tyrosine phosphatase dephosphorylates PGP to form phosphatidylglycerol (PG). Last, cardiolipin synthase catalyzes the synthesis of cardiolipin by transferring a phosphatidyl group from a second CDP-diacylglycerol to PG. It requires a divalent metal cation cofactor.

Proteins
Glycerol-3-phosphate dehydrogenase [NAD(+)], cytoplasmic (GPD1, P21695); 1-Acyl-sn-glycerol-3-phosphate acyltransferase epsilon (AGPAT5, Q9NUQ2); Phosphatidate cytidylyltransferase 2 (CDS2, O95674); CDP-diacylglycerol--glycerol-3-phosphate 3-phosphatidyltransferase, mitochondrial (PGS1, Q32NB8); Phosphatidylglycerophosphatase and protein-tyrosine phosphatase 1 (PTPMT1, Q8WUK0); Cardiolipin synthase (CRLS1, Q9UJA2); Glycerol-3-phosphate acyltransferase

Genes in the diagram
GPAM

Metabolites
CDP-DG(a-15:0/i-22:0); Coenzyme A; Cytidine monophosphate; Cytidine triphosphate; Decanoyl-CoA; Dihydroxyacetone phosphate; Glycerol 3-phosphate; Hydrogen Ion; LysoPA(8:0/0:0); NAD; NADH; Octanoyl-CoA; PA(8:0/10:0); PG(16:0/16:0); Phosphate; Pyrophosphate; Water

Reactions among these elements
1. Dihydroxyacetone phosphate + NADH => Glycerol 3-phosphate + NAD; catalysed by Glycerol-3-phosphate dehydrogenase [NAD(+)], cytoplasmic (GPD1)
2. Octanoyl-CoA + Glycerol 3-phosphate => Coenzyme A + LysoPA(8:0/0:0); catalysed by Glycerol-3-phosphate acyltransferase (GPAM)

References
PMID 16678169, PMID 21173190, PMID 22409430, PMID 16460752, PMID 24549054, PMID 7772607, PMID 14702039, PMID 17974005